4 hydroxyphenylacetate catabolism in Salmonella enterica subsp. enterica serovar Typhimurium str. LT2
Subsystem of iRR1083 (opencobra/m_model_collection), a genome-scale metabolic model of Salmonella enterica subsp. enterica serovar Typhimurium str. LT2. It holds 4 reactions and 5 genes.
The model file names no subsystems; reactions are grouped by the subsystem or pathway that their identifiers have in BiGG, VMH, KEGG or MetaCyc, so a group may be only a fragment of its pathway.

- 4 Hydroxyphenylacetate + H + Nicotinamide adenine dinucleotide reduced + O2 -> H2O + 3 4 Dihydroxyphenylacetate + NAD+ in the cytosol. 4 hydroxyphenylacetate 3 monooxygenase (EC 1.14.14.9), encoded by hpaB and hpaC.
- O2 + 3 4 Dihydroxyphenylacetate -> 5 Carboxymethyl 2 hydroxymuconate semialdehyde + H in the cytosol. 3 4 dihydroxyphenylacetate 2 3 dioxygenase (EC 1.13.11.15), encoded by hpaD.
- H2O + 5 Carboxymethyl 2 hydroxymuconate semialdehyde + NAD+ -> 5 Carboxymethyl 2 hydroxymuconate + 2 H + Nicotinamide adenine dinucleotide reduced in the cytosol. 5 carboxymethyl 2 hydroxymuconic semialdehyde dehydrogenase (EC 1.1.1.312, 1.2.1.60), encoded by hpaE.
- H + 5 Carboxy 2 oxohept 3 enedioate -> CO2 + 2 Hydroxyhepta 2 4 dienedioate in the cytosol. 5 Oxopent 3 ene 1 2 5 tricarboxylate carboxy lyase, encoded by hpaG.